A KEGG organism pathway
Organism: Cyprinodon variegatus (sheepshead minnow) (Eukaryotes > Animals > Fishes > other Teleostei) (part 12 of 14)
Derived from the reference map by orthology, which does not show that the pathway is active here.

[Further reactions]
  Lactosylceramide <=> Lactosylceramide sulfate. 3'-Phosphoadenylyl sulfate + Lactosylceramide <=> Adenosine 3',5'-bisphosphate + Lactosylceramide sulfate (R12960, EC 2.8.2.11). Catalysed by galactosylceramide sulfotransferase: gal3st1b, gal3st1a.
  Lactosylceramide sulfate <=> Gangliotriaosylceramide-II3 sulfate. UDP-N-acetyl-D-galactosamine + Lactosylceramide sulfate <=> UDP + Gangliotriaosylceramide-II3 sulfate (R12962, EC 2.4.1.92). Catalysed by (N-Acetylneuraminyl)-galactosylglucosylceramide N-acetylgalactosaminyltransferase: b4galnt1b, b4galnt1a.
  Lactosylceramide sulfate <=> Gangliotriaosylceramide-II3 sulfate. Gangliotriaosylceramide-II3 sulfate + H2O <=> Lactosylceramide sulfate + N-Acetyl-D-galactosamine (R12963, EC 3.2.1.52). Catalysed by hexosaminidase: hexb, hexa.
  Lactosylceramide <=> Lactosylceramide sulfate. Lactosylceramide sulfate + H2O <=> Lactosylceramide + Sulfate (R12961, EC 3.1.6.8). Catalysed by arylsulfatase A: arsa.
  Glutathione <=> Cys-Gly. Glutathione + H2O <=> Cys-Gly + L-Glutamate (R00494, EC 3.4.19.13). Catalysed by gamma-glutamyltranspeptidase / glutathione hydrolase: ggt7 (107087614), 107093896, 107096597; gamma-glutamyltranspeptidase / glutathione hydrolase / leukotriene-C4 hydrolase: ggt1b (107091281), ggt5b (107091303), ggt5a (107097803), 107097804, 107102769.
  Cys-Gly <=> Glycine + L-Cysteine. Cys-Gly + H2O <=> L-Cysteine + Glycine (R00899, EC 3.4.11.1, 3.4.11.2). Catalysed by leucyl aminopeptidase: zgc:152830 (107094516); aminopeptidase N: 107090422, 107090430, 107096272, 107104183, 107104185; cytosol aminopeptidase: lap3 (107090459).
  Glutathione <=> (5-L-Glutamyl)-L-amino acid. Glutathione + L-Amino acid <=> Cys-Gly + (5-L-Glutamyl)-L-amino acid (R01262, EC 2.3.2.2). Catalysed by gamma-glutamyltranspeptidase / glutathione hydrolase: ggt7, 107093896, 107096597; gamma-glutamyltranspeptidase / glutathione hydrolase / leukotriene-C4 hydrolase: ggt1b, ggt5b, ggt5a, 107097804, 107102769.
  (5-L-Glutamyl)-L-amino acid <=> 5-Oxoproline. (5-L-Glutamyl)-L-amino acid <=> 5-Oxoproline + L-Amino acid (R03749, EC 4.3.2.9). Catalysed by gamma-glutamylcyclotransferase: ggcta, ggctb.
  Glutathione <=> R-S-Glutathione. RX + Glutathione <=> Halide + R-S-Glutathione (R03522, EC 2.5.1.18). Catalysed by glutathione S-transferase: mgst3a (107082612), gsta.1 (107084567), 107087486, 107088858, 107090275, 107092605, 107092608, 107092614, 107092615, mgst1 (107095232), mgst3b (107096417), mgst2 (107098614), 107098927, 107100815, 107102839, 107103957, 107104401, 107104992, 107105099; glutathione S-transferase kappa 1: gstk1 (107082175); glutathione transferase: lancl1 (107084238).
  R-S-Glutathione <=> R-S-Cysteinylglycine. R-S-Glutathione + H2O <=> R-S-Cysteinylglycine + L-Glutamate (R03916, EC 2.3.2.2). Catalysed by gamma-glutamyltranspeptidase / glutathione hydrolase: ggt7, 107093896, 107096597; gamma-glutamyltranspeptidase / glutathione hydrolase / leukotriene-C4 hydrolase: ggt1b, ggt5b, ggt5a, 107097804, 107102769.
  R-S-Cysteinylglycine <=> S-Substituted L-cysteine. R-S-Cysteinylglycine + H2O <=> S-Substituted L-cysteine + Glycine (R04951, EC 3.4.11.1, 3.4.11.2). Catalysed by leucyl aminopeptidase: zgc:152830; aminopeptidase N: 107090422, 107090430, 107096272, 107104183, 107104185; cytosol aminopeptidase: lap3.
  S-Substituted L-cysteine <=> S-Substituted N-acetyl-L-cysteine. Acetyl-CoA + S-Substituted L-cysteine <=> CoA + S-Substituted N-acetyl-L-cysteine (R04950, EC 2.3.1.80). Catalysed by N-acetyltransferase 8: 107083706, 107096798, 107096799, nat8l2 (107097103).
  Glutathione disulfide <=> Glutathione. 2 Glutathione + NADP+ <=> Glutathione disulfide + NADPH + H+ (R00115, EC 1.8.1.7). Catalysed by glutathione reductase (NADPH): gsr (107092913).
  Glutathione <=> 5-Oxoproline + Cys-Gly. Glutathione <=> Cys-Gly + 5-Oxoproline (R11861, EC 4.3.2.7). Catalysed by glutathione-specific gamma-glutamylcyclotransferase: chac2 (107085545), chac1 (107088458), 107097093.
  Glutathione disulfide <=> Glutathione. Hydrogen peroxide + 2 Glutathione <=> Glutathione disulfide + 2 H2O (R00274, EC 1.11.1.9). Catalysed by glutathione peroxidase: gpx8 (107085293), gpx3 (107086182), gpx7 (107089196), gpx1b (107093332), 107096103, gpx2 (107097828), gpx9 (107100897).
  Glutathione disulfide <=> Glutathione. Insulin + 2 Glutathione <=> Reduced insulin + Glutathione disulfide (R02824, EC 1.8.4.2). Catalysed by protein-disulfide reductase (glutathione): txndc12 (107095432).
  Glutathione disulfide <=> Glutathione. Lipid hydroperoxide + 2 Glutathione <=> Lipid + Glutathione disulfide + 2 H2O (R03167, EC 1.11.1.12). Catalysed by phospholipid-hydroperoxide glutathione peroxidase: 107091856, gpx4a (107095297).
  Glutathione disulfide <=> Glutathione. Protein dithiol + Glutathione disulfide <=> Protein disulfide + 2 Glutathione (R03915, EC 1.8.4.2). Catalysed by protein-disulfide reductase (glutathione): txndc12.
  Glutathione disulfide <=> Glutathione. 2 Glutathione + ROOH <=> Glutathione disulfide + H2O + ROH (R12578, EC 1.11.1.27). Catalysed by peroxiredoxin 6: 107083629, prdx6.
  Lc4Cer <=> 3'-isoLM1. CMP-N-acetylneuraminate + Lc4Cer <=> CMP + 3'-isoLM1 (R06153, EC 2.4.3.6). Catalysed by N-acetyllactosaminide alpha-2,3-sialyltransferase (sialyltransferase 6): st3gal3 (107105033); beta-galactoside alpha-2,3-sialyltransferase (sialyltransferase 4C): st3gal4 (107083457).
  Paragloboside <=> nLc5Cer. UDP-N-acetyl-D-glucosamine + Paragloboside <=> UDP + nLc5Cer (R05975, EC 2.4.1.149). Catalysed by N-acetyllactosaminide beta-1,3-N-acetylglucosaminyltransferase: b3gnt2a (107088646), 107090155, 107090158, b3gnt2b (107094038), 107098520; beta-1,3-N-acetylglucosaminyltransferase 3: 107095630, b3gnt3 (107103340), 107103343, 107103671, 107104833.
  nLc5Cer <=> nLc6Cer. UDP-D-galactose + nLc5Cer <=> UDP + nLc6Cer (R06033, EC 2.4.1.-). Catalysed by beta-1,4-galactosyltransferase 1: b4galt1l, 107085956, 107094320, 107097868; beta-1,4-galactosyltransferase 3: b4galt3, si:dkey-199f5.8; beta-1,4-galactosyltransferase 4: b4galt4.
  IV2Fuc-nLc4Cer <=> III3,IV2Fuc-nLc4Cer. GDP-L-fucose + IV2Fuc-nLc4Cer <=> GDP + III3,IV2Fuc-nLc4Cer (R06095, EC 2.4.1.152, 2.4.1.-). Catalysed by 4-galactosyl-N-acetylglucosaminide 3-alpha-L-fucosyltransferase: 107096914, 107096915, 107096916, fut9a (107096920); galactoside alpha-1,3-fucosyltransferase 4: 107081885.
  Paragloboside <=> III3Fuc-nLc4Cer. GDP-L-fucose + Paragloboside <=> GDP + III3Fuc-nLc4Cer (R06025, EC 2.4.1.152, 2.4.1.-). Catalysed by 4-galactosyl-N-acetylglucosaminide 3-alpha-L-fucosyltransferase: 107096914, 107096915, 107096916, fut9a; galactoside alpha-1,3-fucosyltransferase 4: 107081885.
  L-Fucose <=> L-Fucono-1,5-lactone. L-Fucose + NAD+ <=> L-Fucono-1,5-lactone + NADH + H+ (R08926, EC 1.1.1.122). Catalysed by D-threo-aldose 1-dehydrogenase: hsd17b14.
  Dolichyl diphosphate <=> Dolichyl phosphate. Dolichyl diphosphate + H2O <=> Dolichyl phosphate + Orthophosphate (R01004, EC 3.6.1.43). Catalysed by dolichyldiphosphatase: dolpp1 (107089746).
  Peptide <=> L-Proline. Peptide + H2O <=> L-Proline + Peptide (R00135, EC 3.4.11.5). Catalysed by cytosol aminopeptidase: lap3.
  Pyridoxal <=> Pyridoxal phosphate. Pyridoxal phosphate + H2O <=> Pyridoxal + Orthophosphate (R00173, EC 3.1.3.74). Catalysed by pyridoxal phosphatase: pdxp; pyridoxal phosphate phosphatase PHOSPHO2: phospho2.
  P1,P3-Bis(5'-adenosyl) triphosphate <=> ADP. P1,P3-Bis(5'-adenosyl) triphosphate + H2O <=> ADP + AMP (R00187, EC 3.6.1.29). Catalysed by ectonucleotide pyrophosphatase/phosphodiesterase family member 4: enpp4 (107094121).
  4-Hydroxy-2-oxoglutarate <=> Glyoxylate. 4-Hydroxy-2-oxoglutarate <=> Pyruvate + Glyoxylate (R00470, EC 4.1.3.16). Catalysed by 4-hydroxy-2-oxoglutarate aldolase: hoga1.
  L-Asparagine <=> L-Aspartate. L-Asparagine + H2O <=> L-Aspartate + Ammonia (R00485, EC 3.5.1.1). Catalysed by L-asparaginase / beta-aspartyl-peptidase: asrgl1 (107081741), 107084584, si:dkey-103j14.5 (107084585).
  L-Asparagine <=> L-Aspartate. ATP + L-Aspartate + L-Glutamine + H2O <=> AMP + Diphosphate + L-Asparagine + L-Glutamate (R00578, EC 6.3.5.4). Catalysed by asparagine synthase (glutamine-hydrolysing): asns (107103752).
  ITP <=> IDP. ITP + H2O <=> IDP + Orthophosphate (R00719, EC 3.6.1.5). Catalysed by apyrase: entpd1, entpd3.
  IDP <=> IMP. IDP + H2O <=> IMP + Orthophosphate (R00961, EC 3.6.1.5, 3.6.1.6). Catalysed by apyrase: entpd1, entpd3; ectonucleoside triphosphate diphosphohydrolase 5/6: entpd6, 107090868, entpd5a; soluble calcium-activated nucleotidase 1: cant1a, cant1b; ectonucleoside triphosphate diphosphohydrolase 4: entpd4.
  ITP <=> IMP. ITP + H2O <=> IMP + Diphosphate (R00720, EC 3.6.1.66). Catalysed by XTP/dITP diphosphohydrolase: itpa.
  ITP <=> IDP. ATP + IDP <=> ADP + ITP (R00722, EC 2.7.4.6). Catalysed by nucleoside-diphosphate kinase: 107080678, nme6, 107085218, 107095137, nme7, nme3, 107104033; adenylate/nucleoside-diphosphate kinase: ak9.
  Ethanol <=> Acetaldehyde. Ethanol + NADP+ <=> Acetaldehyde + NADPH + H+ (R00746, EC 1.1.1.2). Catalysed by alcohol dehydrogenase (NADP+): akr1a1a, akr1a1b.
  Ethanol <=> Acetaldehyde. Ethanol + NAD+ <=> Acetaldehyde + NADH + H+ (R00754, EC 1.1.1.1). Catalysed by S-(hydroxymethyl)glutathione dehydrogenase / alcohol dehydrogenase: 107085778, 107085779, 107085782, 107095807, 107095812.
  D-Sorbitol <=> D-Fructose. D-Sorbitol + NAD+ <=> D-Fructose + NADH + H+ (R00875, EC 1.1.1.14). Catalysed by L-iditol 2-dehydrogenase: sord.
  P1,P4-Bis(5'-uridyl) tetraphosphate <=> UTP. P1,P4-Bis(5'-uridyl) tetraphosphate + H2O <=> UTP + UMP (R00969, EC 3.6.1.17). Catalysed by bis(5'-nucleosidyl)-tetraphosphatase: nudt2.
  Dolichyl phosphate D-mannose <=> GDP-mannose + Dolichyl phosphate. GDP-mannose + Dolichyl phosphate <=> GDP + Dolichyl phosphate D-mannose (R01009, EC 2.4.1.83). Catalysed by dolichol-phosphate mannosyltransferase: dpm1 (107103665); dolichol phosphate-mannose biosynthesis regulatory protein: dpm2; dolichol-phosphate mannosyltransferase subunit 3: dpm3 (107084036).
  D-Ribose <=> D-Ribose 5-phosphate. ATP + D-Ribose <=> ADP + D-Ribose 5-phosphate (R01051, EC 2.7.1.15). Catalysed by ribokinase: rbks (107091104).
  ADP-ribose <=> D-Ribose 5-phosphate. ADP-ribose + H2O <=> AMP + D-Ribose 5-phosphate (R01054, EC 3.6.1.13, 3.6.1.53). Catalysed by manganese-dependent ADP-ribose/CDP-alcohol diphosphatase: adprm (107096249); ADP-ribose diphosphatase / 8-oxo-dGDP phosphatase / ADP-D-ribose pyrophosphorylase: nudt5 (107096229); ADP-ribose diphosphatase: nudt9 (107101184).
  Histamine <=> L-Histidine. L-Histidine <=> Histamine + CO2 (R01167, EC 4.1.1.22). Catalysed by histidine decarboxylase: hdc (107085331).
  P1,P4-Bis(5'-guanosyl) tetraphosphate <=> GTP. P1,P4-Bis(5'-guanosyl) tetraphosphate + H2O <=> GTP + GMP (R01232, EC 3.6.1.17). Catalysed by bis(5'-nucleosidyl)-tetraphosphatase: nudt2.
  2-Oxosuccinamate <=> Oxaloacetate. 2-Oxosuccinamate + H2O <=> Oxaloacetate + Ammonia (R00348, EC 3.5.1.3). Catalysed by omega-amidase: nit2.
  Acyl-[acyl-carrier protein] <=> trans-2,3-Dehydroacyl-[acyl-carrier protein]. Acyl-[acyl-carrier protein] + NADP+ <=> trans-2,3-Dehydroacyl-[acyl-carrier protein] + NADPH + H+ (R01404, EC 1.3.1.-). Catalysed by fatty acid synthase, animal type: fasn; mitochondrial enoyl-[acyl-carrier protein] reductase / trans-2-enoyl-CoA reductase: mecr.
  D-Xylose <=> D-Xylonolactone. D-Xylose + NADP+ <=> D-Xylonolactone + NADPH + H+ (R01430, EC 1.1.1.179). Catalysed by dihydrodiol dehydrogenase / D-xylose 1-dehydrogenase (NADP): dhdh.1 (107095320), dhdh.2 (107095329).
  D-Xylose <=> Xylitol. Xylitol + NADP+ <=> D-Xylose + NADPH + H+ (R01431, EC 1.1.1.21). Catalysed by aldehyde reductase: 107098428.
  Cob(I)alamin <=> Cobamide coenzyme. ATP + Cob(I)alamin <=> Triphosphate + Cobamide coenzyme (R01492, EC 2.5.1.17). Catalysed by cob(I)alamin adenosyltransferase: mmab.
  Deoxycytidine <=> dCMP. dCMP + H2O <=> Deoxycytidine + Orthophosphate (R01664, EC 3.1.3.5, 3.1.3.89). Catalysed by 5'-nucleotidase: nt5m, nt5c1aa, nt5c2l1, 107094367, 107096939, 107104403, 107104892, nt5c1bb; 5'-deoxynucleotidase: hddc2; 5'-nucleotidase: nt5e.
  Deoxycytidine <=> dCMP. ATP + Deoxycytidine <=> ADP + dCMP (R01666, EC 2.7.1.74). Catalysed by deoxycitidine/deoxyadenosine/deoxyguanosine kinase: 107090340, dck, 107102290.
  Pyridoxal <=> 4-Pyridoxate. Pyridoxal + Oxygen + H2O <=> 4-Pyridoxate + Hydrogen peroxide (R01709, EC 1.2.3.1). Catalysed by aldehyde oxidase: aox6.
  Pyridoxal <=> Pyridoxamine. Pyridoxamine + H2O + Oxygen <=> Pyridoxal + Ammonia + Hydrogen peroxide (R01710, EC 1.4.3.5). Catalysed by pyridoxamine 5'-phosphate oxidase: pnpo.
  Pyridoxal <=> Pyridoxine. Pyridoxine + Oxygen <=> Pyridoxal + Hydrogen peroxide (R01711, EC 1.4.3.5). Catalysed by pyridoxamine 5'-phosphate oxidase: pnpo.
  (R)-S-Lactoylglutathione <=> (R)-Lactate. (R)-S-Lactoylglutathione + H2O <=> Glutathione + (R)-Lactate (R01736, EC 3.1.2.6). Catalysed by hydroxyacylglutathione hydrolase: 107092812, hagh (107092821).
  D-Sorbitol <=> alpha-D-Glucose. D-Sorbitol + NADP+ <=> alpha-D-Glucose + NADPH + H+ (R01787, EC 1.1.1.21). Catalysed by aldehyde reductase: 107098428.
  Sedoheptulose <=> Sedoheptulose 7-phosphate. ATP + Sedoheptulose <=> ADP + Sedoheptulose 7-phosphate (R01844, EC 2.7.1.14). Catalysed by sedoheptulokinase: shpk (107091727).
  D-Glucosamine <=> D-Glucosamine 6-phosphate. ATP + D-Glucosamine <=> ADP + D-Glucosamine 6-phosphate (R01961, EC 2.7.1.1). Catalysed by hexokinase: 107090296, 107092140, 107092161, hk2, 107098687.
  Histamine <=> Imidazole-4-acetaldehyde. Histamine + Oxygen + H2O <=> Imidazole-4-acetaldehyde + Ammonia + Hydrogen peroxide (R02150, EC 1.4.3.22). Catalysed by diamine oxidase: aoc1.
  Imidazole-4-acetaldehyde <=> Imidazole-4-acetate. Imidazole-4-acetaldehyde + NAD+ + H2O <=> Imidazole-4-acetate + NADH + H+ (R04065, EC 1.2.1.3). Catalysed by aldehyde dehydrogenase (NAD+): aldh3a2b, 107091208, 107091209, aldh2, aldh16a1; aldehyde dehydrogenase family 9 member A1: aldh9a1b, aldh9a1a.1; aldehyde dehydrogenase family 7 member A1: aldh7a1.
  Histamine <=> N-Methylhistamine. S-Adenosyl-L-methionine + Histamine <=> S-Adenosyl-L-homocysteine + N-Methylhistamine (R02155, EC 2.1.1.8). Catalysed by histamine N-methyltransferase: 107099305, 107099306.
  N-Methylhistamine <=> Methylimidazole acetaldehyde. N-Methylhistamine + H2O + Oxygen <=> Methylimidazole acetaldehyde + Ammonia + Hydrogen peroxide (R04674, EC 1.4.3.22, 1.4.3.4). Catalysed by monoamine oxidase: si:ch211-127i16.2, 107104513; diamine oxidase: aoc1.
  Methylimidazole acetaldehyde <=> Methylimidazoleacetic acid. Methylimidazole acetaldehyde + NAD+ + H2O <=> Methylimidazoleacetic acid + NADH + H+ (R04996, EC 1.2.1.5). Catalysed by aldehyde dehydrogenase (NAD(P)+): aldh3b4, aldh3b1.
  5alpha-Pregnane-3,20-dione <=> Progesterone. 5alpha-Pregnane-3,20-dione + NADP+ <=> Progesterone + NADPH + H+ (R02208, EC 1.3.1.22). Catalysed by 3-oxo-5-alpha-steroid 4-dehydrogenase 1: srd5a1; 3-oxo-5-alpha-steroid 4-dehydrogenase 2: srd5a2, srd5a2a; 3-oxo-5-alpha-steroid 4-dehydrogenase 3 / polyprenol reductase: srd5a3.
  Prostaglandin H2 <=> Prostaglandin G2. Prostaglandin H2 + Acceptor + H2O <=> Prostaglandin G2 + Reduced acceptor (R00073, EC 1.14.99.1). Catalysed by prostaglandin-endoperoxide synthase 1: 107088990, ptgs1 (107098100); prostaglandin-endoperoxide synthase 2: ptgs2b (107085952).
  Prostaglandin G2 <=> Arachidonate. Arachidonate + 2 Oxygen <=> Prostaglandin G2 (R01590, EC 1.14.99.1). Catalysed by prostaglandin-endoperoxide synthase 1: 107088990, ptgs1; prostaglandin-endoperoxide synthase 2: ptgs2b.
  Arachidonate <=> Phosphatidylcholine. Phosphatidylcholine + H2O <=> 1-Acyl-sn-glycero-3-phosphocholine + Arachidonate (R01317, EC 3.1.1.4). Catalysed by secretory phospholipase A2: 107081043, pla2g10, 107085496, pla2g3, 107086825, proca1, 107091060, pla2g12a, 107097125, 107097128, pla2g1b; phospholipase B1, membrane-associated: 107080756, si:dkey-177p2.18, plb1; cytosolic phospholipase A2: pla2g4ab, 107102418; calcium-independent phospholipase A2: pla2g6; HRAS-like suppressor 3: 107087109, 107090993, plaat1l, 107104943, 107104944, 107104996.
  Arachidonate <=> 12(S)-HPETE. Arachidonate + Oxygen <=> 12(S)-HPETE (R01596, EC 1.13.11.31). Catalysed by arachidonate 12-lipoxygenase: alox12 (107103814).
  12(S)-HPETE <=> Hepoxilin A3 (R07039, EC 5.4.4.7). Catalysed by hydroperoxy icosatetraenoate dehydratase/isomerase: 107086029.
  12(S)-HPETE <=> Hepoxilin B3 (R07040, EC 5.4.4.7). Catalysed by hydroperoxy icosatetraenoate dehydratase/isomerase: 107086029.
  Arachidonate <=> 14,15-EET. Arachidonate + Oxygen + NADPH + H+ <=> 14,15-EET + NADP+ + H2O (R07048, EC 1.14.14.1). Catalysed by cytochrome P450 family 2 subfamily J: 107095777, 107099581.
  14,15-EET <=> 14,15-DHET. 14,15-EET + H2O <=> 14,15-DHET (R07108, EC 3.3.2.10). Catalysed by soluble epoxide hydrolase / lipid-phosphate phosphatase: ephx2.
  Arachidonate <=> 11,12-EET. Arachidonate + Oxygen + NADPH + H+ <=> 11,12-EET + NADP+ + H2O (R07050, EC 1.14.14.1). Catalysed by cytochrome P450 family 2 subfamily J: 107095777, 107099581.
  11,12-EET <=> 11,12-DHET. 11,12-EET + H2O <=> 11,12-DHET (R07109, EC 3.3.2.10). Catalysed by soluble epoxide hydrolase / lipid-phosphate phosphatase: ephx2.
  Arachidonate <=> 8,9-EET. Arachidonate + Oxygen + NADPH + H+ <=> 8,9-EET + NADP+ + H2O (R07051, EC 1.14.14.1). Catalysed by cytochrome P450 family 2 subfamily J: 107095777, 107099581.
  8,9-EET <=> 8,9-DHET. 8,9-EET + H2O <=> 8,9-DHET (R07110, EC 3.3.2.10). Catalysed by soluble epoxide hydrolase / lipid-phosphate phosphatase: ephx2.
  Arachidonate <=> 5,6-EET. Arachidonate + Oxygen + NADPH + H+ <=> 5,6-EET + NADP+ + H2O (R07052, EC 1.14.14.1). Catalysed by cytochrome P450 family 2 subfamily J: 107095777, 107099581.
  5,6-EET <=> 5,6-DHET. 5,6-EET + H2O <=> 5,6-DHET (R07111, EC 3.3.2.10). Catalysed by soluble epoxide hydrolase / lipid-phosphate phosphatase: ephx2.
  Arachidonate <=> 8(S)-HPETE. Arachidonate + Oxygen <=> 8(S)-HPETE (R07053, EC 1.13.11.-). Catalysed by arachidonate 15-lipoxygenase (second type) / 8-lipoxygenase (S-type): zgc:152891 (107082932), 107095866, 107104213.
  Prostaglandin H2 <=> Prostaglandin I2 (R02267, EC 5.3.99.4). Catalysed by prostacyclin synthase: 107093334, ptgis (107096113).
  Prostaglandin D2 <=> Prostaglandin H2. Prostaglandin H2 <=> Prostaglandin D2 (R02266, EC 5.3.99.2). Catalysed by prostaglandin-H2 D-isomerase: zgc:153704 (107104609).
  Thromboxane A2 <=> Prostaglandin H2. Prostaglandin H2 <=> Thromboxane A2 (R02268, EC 5.3.99.5). Catalysed by thromboxane-A synthase: tbxas1 (107100264).
  Nicotinamide-beta-riboside <=> Nicotinamide. Nicotinamide-beta-riboside + Orthophosphate <=> Nicotinamide + alpha-D-Ribose 1-phosphate (R02294, EC 2.4.2.1). Catalysed by purine-nucleoside phosphorylase: pnp4a, pnp4b, 107101980, pnp6, pnp5a.
  Nicotinamide-beta-riboside <=> Nicotinamide D-ribonucleotide. Nicotinamide D-ribonucleotide + H2O <=> Nicotinamide-beta-riboside + Orthophosphate (R02323, EC 3.1.3.5). Catalysed by 5'-nucleotidase: nt5m, nt5c1aa, nt5c2l1, 107094367, 107096939, 107104403, 107104892, nt5c1bb; 5'-nucleotidase: nt5e.
  Nicotinamide D-ribonucleotide <=> NAD+. NAD+ + H2O <=> AMP + Nicotinamide D-ribonucleotide (R00103, EC 3.6.1.22, 3.6.1.9). Catalysed by ectonucleotide pyrophosphatase/phosphodiesterase family member 1/3: 107084942, enpp1; NAD+ diphosphatase: nudt12, nudt13.
  Nicotinamide D-ribonucleotide <=> NAD+. ATP + Nicotinamide D-ribonucleotide <=> Diphosphate + NAD+ (R00137, EC 2.7.7.1, 2.7.7.18). Catalysed by nicotinamide mononucleotide adenylyltransferase: nmnat1, 107088599, nmnat3, nmnat2.
  Nicotinamide D-ribonucleotide <=> Nicotinamide. Nicotinamide D-ribonucleotide + Diphosphate <=> Nicotinamide + 5-Phospho-alpha-D-ribose 1-diphosphate (R01271, EC 2.4.2.12). Catalysed by nicotinamide phosphoribosyltransferase: nampt1 (107093292).
  Nicotinamide-beta-riboside <=> Nicotinamide D-ribonucleotide. ATP + Nicotinamide-beta-riboside <=> ADP + Nicotinamide D-ribonucleotide (R02324, EC 2.7.1.22). Catalysed by nicotinamide/nicotinate riboside kinase: nmrk1, nmrk2, mibp2, mibp.
  Bilirubin <=> Bilirubin beta-diglucuronide. 2 UDP-glucuronate + Bilirubin <=> 2 UDP + Bilirubin beta-diglucuronide (R02389, EC 2.4.1.17). Catalysed by glucuronosyltransferase: 107085178, 107085179, 107085180, 107085203, 107085204, 107086828, 107088251, 107088265, ugt5g1, 107095599, 107099309, 107101850, 107102568, 107103711.
  Bilirubin <=> Biliverdin. Bilirubin + NAD+ <=> Biliverdin + NADH + H+ (R02391, EC 1.3.1.24). Catalysed by biliverdin reductase: blvra (107099251); biliverdin reductase / flavin reductase: blvrb (107094869).
  Bilirubin <=> Biliverdin. Bilirubin + NADP+ <=> Biliverdin + NADPH + H+ (R02393, EC 1.3.1.24). Catalysed by biliverdin reductase: blvra; biliverdin reductase / flavin reductase: blvrb.
  Cysteamine <=> Hypotaurine. Cysteamine + Oxygen <=> Hypotaurine (R02467, EC 1.13.11.19). Catalysed by cysteamine dioxygenase: adoa (107087618), adob (107097159).
  Deoxycytidine <=> Deoxyuridine. Deoxycytidine + H2O <=> Deoxyuridine + Ammonia (R02485, EC 3.5.4.5). Catalysed by cytidine deaminase: 107083322, zgc:103586.
  Deoxyuridine <=> dUMP. ATP + Deoxyuridine <=> ADP + dUMP (R02099, EC 2.7.1.21). Catalysed by thymidine kinase: tk2, tk1.
  Deoxyuridine <=> dUMP. dUMP + H2O <=> Deoxyuridine + Orthophosphate (R02102, EC 3.1.3.5, 3.1.3.89). Catalysed by 5'-nucleotidase: nt5m, nt5c1aa, nt5c2l1, 107094367, 107096939, 107104403, 107104892, nt5c1bb; 5'-deoxynucleotidase: hddc2; 5'-nucleotidase: nt5e.
  Deoxyuridine <=> Uracil. Deoxyuridine + Orthophosphate <=> Uracil + 2-Deoxy-D-ribose 1-phosphate (R02484, EC 2.4.2.3, 2.4.2.4, 2.4.2.1). Catalysed by uridine phosphorylase: upp2, upp1; thymidine phosphorylase: tymp; purine-nucleoside phosphorylase: pnp4a, pnp4b, 107101980, pnp6, pnp5a.
  (R)-Lactaldehyde <=> Methylglyoxal. (R)-Lactaldehyde + NAD+ <=> Methylglyoxal + NADH + H+ (R02527, EC 1.1.1.79). Catalysed by glyoxylate/hydroxypyruvate reductase: grhprb, grhpra.
  (R)-S-Lactoylglutathione <=> Methylglyoxal. (R)-S-Lactoylglutathione <=> Glutathione + Methylglyoxal (R02530, EC 4.4.1.5). Catalysed by lactoylglutathione lyase: glo1 (107099139).
  Prostaglandin F2alpha <=> Prostaglandin E2. Prostaglandin F2alpha + NADP+ <=> Prostaglandin E2 + NADPH + H+ (R02581, EC 1.1.1.184, 1.1.1.189). Catalysed by carbonyl reductase 1: cbr1.
  Prostaglandin E2 <=> Prostaglandin H2. Prostaglandin H2 <=> Prostaglandin E2 (R02265, EC 5.3.99.3). Catalysed by microsomal prostaglandin-E synthase 2: 107081068, 107083974; microsomal prostaglandin-E synthase 1: ptges (107089752); cytosolic prostaglandin-E synthase: ptges3 (107090268), ptges3a (107095146).
  N-Trimethyl-2-aminoethylphosphonate <=> CMP-N-trimethyl-2-aminoethylphosphonate. CTP + N-Trimethyl-2-aminoethylphosphonate <=> Diphosphate + CMP-N-trimethyl-2-aminoethylphosphonate (R02590, EC 2.7.7.15). Catalysed by choline-phosphate cytidylyltransferase: pcyt1bb, pcyt1aa, pcyt1ba.
  CMP-N-trimethyl-2-aminoethylphosphonate <=> Diacylglyceryl-N-trimethyl-2-aminoethylphosphonate. CMP-N-trimethyl-2-aminoethylphosphonate + 1,2-Diacyl-sn-glycerol <=> CMP + Diacylglyceryl-N-trimethyl-2-aminoethylphosphonate (R04922, EC 2.7.8.2). Catalysed by diacylglycerol cholinephosphotransferase: chpt1; choline/ethanolamine phosphotransferase: cept1b.
  beta-D-Fructose 2,6-bisphosphate <=> beta-D-Fructose 6-phosphate. beta-D-Fructose 2,6-bisphosphate + H2O <=> beta-D-Fructose 6-phosphate + Orthophosphate (R02731, EC 3.1.3.46). Catalysed by 6-phosphofructo-2-kinase / fructose-2,6-biphosphatase 3: pfkfb3 (107096223); fructose-2,6-bisphosphatase: tigara (107084302), tigarb (107085781), 107086935.
  beta-D-Fructose 6-phosphate <=> alpha-D-Glucose 6-phosphate. alpha-D-Glucose 6-phosphate <=> beta-D-Fructose 6-phosphate (R02740, EC 5.3.1.9). Catalysed by glucose-6-phosphate isomerase: gpib, gpia.
  2-Deoxy-D-ribose 1-phosphate <=> 2-Deoxy-D-ribose 5-phosphate (R02749, EC 5.4.2.7). Catalysed by phosphoglucomutase / phosphopentomutase: pgm2.
  2-Deoxy-D-ribose 5-phosphate <=> D-Glyceraldehyde 3-phosphate. 2-Deoxy-D-ribose 5-phosphate <=> D-Glyceraldehyde 3-phosphate + Acetaldehyde (R01066, EC 4.1.2.4). Catalysed by deoxyribose-phosphate aldolase: dera (107101085).
  2-Deoxy-D-ribose 5-phosphate <=> Deoxyribose. 2-Deoxy-D-ribose 5-phosphate + ADP <=> Deoxyribose + ATP (R02750, EC 2.7.1.15). Catalysed by ribokinase: rbks.
  3-Oxoacyl-[acyl-carrier protein] <=> (3R)-3-Hydroxyacyl-[acyl-carrier protein]. (3R)-3-Hydroxyacyl-[acyl-carrier protein] + NADP+ <=> 3-Oxoacyl-[acyl-carrier protein] + NADPH + H+ (R02767, EC 1.1.1.-). Catalysed by carbonyl reductase 4 / 3-oxoacyl-[acyl-carrier protein] reductase beta subunit: cbr4.
  P1,P4-Bis(5'-xanthosyl) tetraphosphate <=> XTP. P1,P4-Bis(5'-xanthosyl) tetraphosphate + H2O <=> XTP + Xanthosine 5'-phosphate (R02805, EC 3.6.1.17). Catalysed by bis(5'-nucleosidyl)-tetraphosphatase: nudt2.
  XTP <=> Xanthosine 5'-phosphate. XTP + H2O <=> Xanthosine 5'-phosphate + Diphosphate (R02720, EC 3.6.1.66). Catalysed by XTP/dITP diphosphohydrolase: itpa.
  21-Deoxycortisol <=> Cortisol. 21-Deoxycortisol + [Reduced NADPH---hemoprotein reductase] + Oxygen <=> Cortisol + [Oxidized NADPH---hemoprotein reductase] + H2O (R02838, EC 1.14.14.16). Catalysed by steroid 21-monooxygenase: cyp21a2.
  5-Hydroxyindoleacetaldehyde <=> Serotonin. Serotonin + H2O + Oxygen <=> 5-Hydroxyindoleacetaldehyde + Ammonia + Hydrogen peroxide (R02908, EC 1.4.3.4). Catalysed by monoamine oxidase: si:ch211-127i16.2, 107104513.
  Pantetheine <=> Pantetheine 4'-phosphate. ATP + Pantetheine <=> ADP + Pantetheine 4'-phosphate (R02971, EC 2.7.1.33). Catalysed by type II pantothenate kinase: pank1a, pank2.
  Leukotriene B4 <=> Leukotriene A4. Leukotriene A4 + H2O <=> Leukotriene B4 (R03057, EC 3.3.2.6). Catalysed by leukotriene-A4 hydrolase: lta4h (107092963).
  Leukotriene A4 <=> 5(S)-HPETE. 5(S)-HPETE <=> Leukotriene A4 + H2O (R03058, EC 1.13.11.34). Catalysed by arachidonate 5-lipoxygenase: alox5a (107091526).
  5(S)-HPETE <=> Arachidonate. Arachidonate + Oxygen <=> 5(S)-HPETE (R01595, EC 1.13.11.34). Catalysed by arachidonate 5-lipoxygenase: alox5a.
  5(S)-HPETE <=> 5(S)-HETE. 2 Glutathione + 5(S)-HPETE <=> Glutathione disulfide + 5(S)-HETE + H2O (R07034, EC 1.11.1.12). Catalysed by phospholipid-hydroperoxide glutathione peroxidase: 107091856, gpx4a.
  Leukotriene C4 <=> Leukotriene A4. Leukotriene A4 + Glutathione <=> Leukotriene C4 (R03059, EC 4.4.1.20). Catalysed by leukotriene-C4 synthase: ltc4s (107083789).
  3-Mercaptolactate <=> Mercaptopyruvate. 3-Mercaptolactate + NAD+ <=> Mercaptopyruvate + NADH + H+ (R03104, EC 1.1.1.27). Catalysed by L-lactate dehydrogenase: ldha, 107095047, ldhba.
  N-Formyl-L-aspartate <=> L-Aspartate. N-Formyl-L-aspartate + H2O <=> Formate + L-Aspartate (R00526, EC 3.5.1.15). Catalysed by aspartoacylase: aspa.
  4-Trimethylammoniobutanal <=> 4-Trimethylammoniobutanoate. 4-Trimethylammoniobutanal + NAD+ + H2O <=> 4-Trimethylammoniobutanoate + NADH + H+ (R03283, EC 1.2.1.3, 1.2.1.47). Catalysed by aldehyde dehydrogenase (NAD+): aldh3a2b, 107091208, 107091209, aldh2, aldh16a1; aldehyde dehydrogenase family 9 member A1: aldh9a1b, aldh9a1a.1; aldehyde dehydrogenase family 7 member A1: aldh7a1.
  4-Trimethylammoniobutanoate <=> Carnitine. 4-Trimethylammoniobutanoate + 2-Oxoglutarate + Oxygen <=> Carnitine + Succinate + CO2 (R02397, EC 1.14.11.1). Catalysed by gamma-butyrobetaine dioxygenase: bbox1 (107095289).
  Pseudouridine <=> Pseudouridine 5'-phosphate. ATP + Pseudouridine <=> ADP + Pseudouridine 5'-phosphate (R03315, EC 2.7.1.83). Catalysed by pseudouridylate synthase / pseudouridine kinase: zgc:136858.
  D-myo-Inositol 1,3-bisphosphate <=> Inositol 1-phosphate. D-myo-Inositol 1,3-bisphosphate + H2O <=> Inositol 1-phosphate + Orthophosphate (R03330, EC 3.1.3.64). Catalysed by myotubularin: mtm1.

This pathway is Metabolic pathways - Cyprinodon variegatus (sheepshead minnow).
KEGG pathway cvg01100
